Terpenoid backbone biosynthesis in Bacillus cereus BAG1X2 2
Subsystem of AGORA2 Bacillus cereus BAG1X2 2, a genome-scale metabolic model of Bacillus cereus BAG1X2 2, version 2.01. It holds 18 reactions and 22 genes.

1. 1-deoxy-D-xylulose 5-phosphate synthase (DXPS), EC 4.1.3.37
   Glyceraldehyde 3-phosphate + H+ + Pyruvate → CO2 + 1-deoxy-D-xylulose 5-phosphate  (cytosol)
   Genes: 1053174.3.1364.peg

2. 1-deoxy-D-xylulose reductoisomerase, reversible (DXPRIr), EC 1.1.1.267
   1-deoxy-D-xylulose 5-phosphate + H+ + NADPH ⇌ 2-C-methyl-D-erythritol 4-phosphate + NADP+  (cytosol)
   Genes: (ICK_RS08650 or ICK_RS11165) or (WP_016080894.1 or WP_000790358.1)

3. 2-C-methyl-D-erythritol 4-phosphate cytidylyltransferase (MEPCT), EC 2.7.7.60
   2-C-methyl-D-erythritol 4-phosphate + CTP + H+ → 4-(cytidine 5-diphospho)-2-C-methyl-D-erythritol + Diphosphate  (cytosol)
   Genes: ICK_RS26790 or WP_016084031.1

4. 4-(cytidine 5-diphospho)-2-C-methyl-D-erythritol kinase (CDPMEK), EC 2.7.1.148
   4-(cytidine 5-diphospho)-2-C-methyl-D-erythritol + ATP → 2-phospho-4-(cytidine 5-diphospho)-2-C-methyl-D-erythritol + ADP + H+  (cytosol)
   Genes: ICK_RS33940

5. 2-C-methyl-D-erythritol 2,4-cyclodiphosphate synthase (MECDPS), EC 4.6.1.12
   2-phospho-4-(cytidine 5-diphospho)-2-C-methyl-D-erythritol → 2-C-methyl-D-erythritol 2,4-cyclodiphosphate + CMP  (cytosol)
   Genes: ICK_RS26785 or WP_016084030.1

6. 2C-methyl-D-erythritol 2,4 cyclodiphosphate dehydratase (MECDPDH2), EC 1.17.7.1
   2-C-methyl-D-erythritol 2,4-cyclodiphosphate + NADH → 1-hydroxy-2-methyl-2-(E)-butenyl 4-diphosphate + H2O + NAD+  (cytosol)
   Genes: ICK_RS06240

7. 1-hydroxy-2-methyl-2-(E)-butenyl 4-diphosphate reductase (dmpp) (DMPPS), EC 1.17.1.2
   1-hydroxy-2-methyl-2-(E)-butenyl 4-diphosphate + H+ + NADH → Dimethylallyl diphosphate + H2O + NAD+  (cytosol)
   Genes: ICK_RS06195 or WP_016080265.1

8. 4-hydroxy-3-methylbut-2-enyl diphosphate reductase (NADP), reversible (DMPPS2r), EC 1.17.1.2
   1-hydroxy-2-methyl-2-(E)-butenyl 4-diphosphate + H+ + NADPH ⇌ Dimethylallyl diphosphate + H2O + NADP+  (cytosol)
   Genes: ICK_RS06195 or WP_016080265.1

9. dimethylallyl-diphosphate:leachianone-G 2-dimethylallyltransferase (LCNGDMAT)
   Dimethylallyl diphosphate + Leachianone G ⇌ Diphosphate + Sophoraflavanone G  (cytosol)
   Genes: ICK_RS09200

10. dimethylallyl-diphosphate:naringenin 8-dimethylallyltransferase (NGNDMAT)
   Dimethylallyl diphosphate + Naringenin ⇌ Flavaprenin + Diphosphate  (cytosol)
   Genes: ICK_RS12055 or ICK_RS03130 or WP_016081044.1

11. 1-hydroxy-2-methyl-2-(E)-butenyl 4-diphosphate reductase (ipdp) (IPDPS), EC 1.17.1.2
   1-hydroxy-2-methyl-2-(E)-butenyl 4-diphosphate + H+ + NADH → H2O + Isopentenyl diphosphate + NAD+  (cytosol)
   Genes: WP_016080265.1 or ICK_RS06195

12. geranylgeranyltranstransferase (GGTT), EC 2.5.1.81
   2-trans,6-trans,10-trans-geranylgeranyl diphosphate(3-) + Isopentenyl diphosphate → all-trans-Pentaprenyl diphosphate + Diphosphate  (cytosol)
   Genes: (ICK_RS19890 or WP_016082261.1) or (WP_016082262.1 or ICK_RS19900)

13. trans-pentaprenyltranstransferase (PPTT), EC 2.5.1.90
   Isopentenyl diphosphate + all-trans-Pentaprenyl diphosphate → all-trans-Hexaprenyl diphosphate + Diphosphate  (cytosol)
   Genes: (ICK_RS19890 or WP_016082261.1) or (WP_016082262.1 or ICK_RS19900)

14. trans-hexaprenyltranstransferase (HEXTT), EC 2.5.1.30
   all-trans-Hexaprenyl diphosphate + Isopentenyl diphosphate → all-trans-Heptaprenyl diphosphate + Diphosphate  (cytosol)
   Genes: (ICK_RS19900 or WP_016082262.1) and (WP_016082261.1 or ICK_RS19890)

15. all-trans-Heptaprenyltransferase (HETT), EC 2.5.1.90
   all-trans-Heptaprenyl diphosphate + Isopentenyl diphosphate → all-trans-Octaprenyl diphosphate + Diphosphate  (cytosol)

16. prenyl transferase (PREN), EC 2.5.1.30
   Farnesyl diphosphate + 4 Isopentenyl diphosphate → all-trans-Heptaprenyl diphosphate + 4 Diphosphate  (cytosol)

17. isopentenyl-diphosphateNAD(P)+ oxidoreductase (IPDPS2), EC 1.17.1.2
   1-hydroxy-2-methyl-2-(E)-butenyl 4-diphosphate + H+ + NADPH → H2O + Isopentenyl diphosphate + NADP+  (cytosol)
   Genes: ICK_RS06195 or WP_016080265.1

18. S-prenyl-L-cysteine:oxygen oxidoreductase (PCYSOR)
   H2O + O2 + Prenyl-L-cysteine → L-cysteine + Hydrogen peroxide + Prenal  (cytosol)
   Genes: WP_001291883.1

Genes: ICK_RS33940, ICK_RS06195, WP_016080265.1, ICK_RS08650, ICK_RS11165, WP_016080894.1, WP_000790358.1, 1053174.3.1364.peg, ICK_RS19890, WP_016082261.1, WP_016082262.1, ICK_RS19900, ICK_RS09200, ICK_RS06240, ICK_RS26785, WP_016084030.1, ICK_RS26790, WP_016084031.1, ICK_RS12055, ICK_RS03130, WP_016081044.1, WP_001291883.1